# Cardiolipin Biosynthesis CL(13:0/13:0/i-13:0/a-15:0) (SMP0665835)

Organism: Rattus norvegicus
Category: Metabolite Pathway / Metabolic
Propagated by homology from SMP0225334

## Description
Cardiolipin (CL) is an important component of the inner mitochondrial membrane where it constitutes about 20% of the total lipid composition. It is essential for the optimal function of numerous enzymes that are involved in mitochondrial energy metabolism (Wikipedia). Cardiolipin biosynthesis occurs mainly in the mitochondria, but there also exists an alternative synthesis route for CDP-diacylglycerol that takes place in the endoplasmic reticulum. This second route may supplement this pathway. All membrane-localized enzymes are coloured dark green in the image. First, dihydroxyacetone phosphate (or glycerone phosphate) from glycolysis is used by the cytosolic enzyme glycerol-3-phosphate dehydrogenase [NAD(+)] to synthesize sn-glycerol 3-phosphate. Second, the mitochondrial outer membrane enzyme glycerol-3-phosphate acyltransferase esterifies an acyl-group to the sn-1 position of sn-glycerol 3-phosphate to form 1-acyl-sn-glycerol 3-phosphate (lysophosphatidic acid or LPA). Third, the enzyme 1-acyl-sn-glycerol-3-phosphate acyltransferase converts LPA into phosphatidic acid (PA or 1,2-diacyl-sn-glycerol 3-phosphate) by esterifying an acyl-group to the sn-2 position of the glycerol backbone. PA is then transferred to the inner mitochondrial membrane to continue cardiolipin synthesis. Fourth, magnesium-dependent phosphatidate cytidylyltransferase catalyzes the conversion of PA into CDP-diacylglycerol. Fifth, CDP-diacylglycerol--glycerol-3-phosphate 3-phosphatidyltransferase synthesizes phosphatidylglycerophosphate (PGP). Sixth, phosphatidylglycerophosphatase and protein-tyrosine phosphatase dephosphorylates PGP to form phosphatidylglycerol (PG). Last, cardiolipin synthase catalyzes the synthesis of cardiolipin by transferring a phosphatidyl group from a second CDP-diacylglycerol to PG. It requires a divalent metal cation cofactor.

## References
PMID 15057822, PMID 22673903, PMID 15489334, PMID 15632090